Gut microbiome atlas model msp_0952: D-Glutamine and D-glutamate metabolism
Organism: Agathobaculum desmolans (metagenomic species pangenome msp_0952)
3 reactions.
The model file names no subsystems; reactions are grouped by the subsystem or pathway that their identifiers have in BiGG, VMH, KEGG or MetaCyc, so a group may be only a fragment of its pathway.

1. L-Glutamate racemase (rxn00193), EC 5.1.1.3
   L-Glutamate ⇌ D-Glutamate  (cytosol)

2. UDP-N-acetylmuramoyl-L-alanine:D-glutamate ligase(ADP-forming) (rxn02008), EC 6.3.2.9
   ATP + D-Glutamate + UDP-N-acetylmuramoyl-L-alanine → ADP + Phosphate + H+ + UDP-N-acetylmuramoyl-L-alanyl-D-glutamate  (cytosol)

3. UDP-N-acetylmuramate:L-alanine ligase (ADP-forming) (rxn02286), EC 6.3.2.8
   ATP + L-Alanine + UDP-MurNAc → ADP + Phosphate + H+ + UDP-N-acetylmuramoyl-L-alanine  (cytosol)